# Metabolic pathways - Grimontia hollisae (part 5 of 8)
KEGG pathway gho01100
Organism: Grimontia hollisae (Prokaryotes > Bacteria > other Gammaproteobacteria > Grimontia)
Genes are placed on KEGG's reference pathway by orthology. The organism may not use every step.

Pimeloyl-ACP biosynthesis, BioC-BioH pathway, malonyl-ACP => pimeloyl-ACP (module M00572, partly present):
(5) Enoylglutaryl-[acp] methyl ester <=> Glutaryl-[acp] methyl ester. Reaction R10118. No gene is listed for this step.
(6) Glutaryl-[acp] methyl ester <=> 3-Ketopimeloyl-[acp] methyl ester. Glutaryl-[acp] methyl ester + Malonyl-[acyl-carrier protein] <=> 3-Ketopimeloyl-[acp] methyl ester + CO2 + Acyl-carrier protein (R10119, EC 2.3.1.179, 2.3.1.41). Catalysed by 3-oxoacyl-[acyl-carrier-protein] synthase I: AL542_05145; 3-oxoacyl-[acyl-carrier-protein] synthase II: AL542_03560.
(7) 3-Ketopimeloyl-[acp] methyl ester <=> 3-Hydroxypimeloyl-[acp] methyl ester. 3-Ketopimeloyl-[acp] methyl ester + NADPH + H+ <=> 3-Hydroxypimeloyl-[acp] methyl ester + NADP+ (R10120, EC 1.1.1.100). Catalysed by 3-oxoacyl-[acyl-carrier protein] reductase: fabG.
(8) 3-Hydroxypimeloyl-[acp] methyl ester <=> Enoylpimeloyl-[acp] methyl ester. 3-Hydroxypimeloyl-[acp] methyl ester <=> Enoylpimeloyl-[acp] methyl ester + H2O (R10121, EC 4.2.1.59). Catalysed by 3-hydroxyacyl-[acyl-carrier-protein] dehydratase: fabZ.
(9) Enoylpimeloyl-[acp] methyl ester <=> Pimeloyl-[acyl-carrier protein] methyl ester. Reaction R10122. No gene is listed for this step.
(10) Pimeloyl-[acyl-carrier protein] methyl ester <=> Pimeloyl-[acyl-carrier protein]. Pimeloyl-[acyl-carrier protein] methyl ester + H2O <=> Pimeloyl-[acyl-carrier protein] + Methanol (R09725, EC 3.1.1.85). Catalysed by pimeloyl-[acyl-carrier protein] methyl ester esterase: bioH (AL542_09070).

Pantothenate biosynthesis, valine/L-aspartate => pantothenate (module M00119, partly present):
(1) L-Valine <=> 3-Methyl-2-oxobutanoic acid. Reaction R01214 (AL542_09770), as in step 5 of module M00019.
(2) 3-Methyl-2-oxobutanoic acid <=> 2-Dehydropantoate. 5,10-Methylenetetrahydrofolate + 3-Methyl-2-oxobutanoic acid + H2O <=> Tetrahydrofolate + 2-Dehydropantoate (R01226, EC 2.1.2.11). Catalysed by 3-methyl-2-oxobutanoate hydroxymethyltransferase: panB (AL542_07255).
(3) 2-Dehydropantoate <=> (R)-Pantoate. (R)-Pantoate + NADP+ <=> 2-Dehydropantoate + NADPH + H+ (R02472, EC 1.1.1.169). Catalysed by 2-dehydropantoate 2-reductase: AL542_13210.
(4) New starting compound: L-Aspartate <=> beta-Alanine. L-Aspartate <=> beta-Alanine + CO2 (R00489, EC 4.1.1.11). Catalysed by aspartate 1-decarboxylase: panP (AL542_17700).
(5) (R)-Pantoate + beta-Alanine <=> Pantothenate. ATP + (R)-Pantoate + beta-Alanine <=> AMP + Diphosphate + Pantothenate (R02473, EC 6.3.2.1). Catalysed by pantoate--beta-alanine ligase: AL542_07260.

Ornithine biosynthesis, glutamate => ornithine (module M00028, partly present):
(1) L-Glutamate <=> N-Acetyl-L-glutamate. Acetyl-CoA + L-Glutamate <=> CoA + N-Acetyl-L-glutamate (R00259, EC 2.3.1.1). Catalysed by argininosuccinate lyase / amino-acid N-acetyltransferase: AL542_08430; amino-acid N-acetyltransferase: AL542_06270.
(2) N-Acetyl-L-glutamate <=> N-Acetyl-L-glutamate 5-phosphate. ATP + N-Acetyl-L-glutamate <=> ADP + N-Acetyl-L-glutamate 5-phosphate (R02649, EC 2.7.2.8). Catalysed by acetylglutamate kinase: argB (AL542_08440).
(3) N-Acetyl-L-glutamate 5-phosphate <=> N-Acetyl-L-glutamate 5-semialdehyde. N-Acetyl-L-glutamate 5-semialdehyde + Orthophosphate + NADP+ <=> N-Acetyl-L-glutamate 5-phosphate + NADPH + H+ (R03443, EC 1.2.1.38). Catalysed by N-acetyl-gamma-glutamyl-phosphate reductase: AL542_08445.
(4) N-Acetyl-L-glutamate 5-semialdehyde <=> N-Acetylornithine. N-Acetylornithine + 2-Oxoglutarate <=> N-Acetyl-L-glutamate 5-semialdehyde + L-Glutamate (R02283, EC 2.6.1.11). Catalysed by acetylornithine/N-succinyldiaminopimelate aminotransferase: AL542_08320.
(5) N-Acetylornithine <=> L-Ornithine. Reaction R00669 or R02282. No gene is listed for this step.

Adenine ribonucleotide degradation, AMP => Urate (module M00958, partly present):
(1) AMP <=> IMP. Reaction R00181. No gene is listed for this step.
(2) IMP <=> Inosine. IMP + H2O <=> Inosine + Orthophosphate (R01126, EC 3.1.3.5). Catalysed by 5'-nucleotidase: AL542_02150; 5'/3'-nucleotidase: AL542_06770; 5'-nucleotidase / UDP-sugar diphosphatase: ushA (AL542_00920), ushA (AL542_13535).
(3) From the substrate of step 1: AMP <=> Adenosine. AMP + H2O <=> Adenosine + Orthophosphate (R00183, EC 3.1.3.5). Catalysed by 5'-nucleotidase: AL542_02150; 5'/3'-nucleotidase: AL542_06770; 5'-nucleotidase / UDP-sugar diphosphatase: ushA.
(4) Adenosine <=> Inosine. Adenosine + H2O <=> Inosine + Ammonia (R01560, EC 3.5.4.4). Catalysed by adenosine deaminase: AL542_10230; purine-nucleoside/S-methyl-5'-thioadenosine phosphorylase / adenosine deaminase: AL542_06530.
(5) Inosine <=> Hypoxanthine. Inosine + Orthophosphate <=> Hypoxanthine + alpha-D-Ribose 1-phosphate (R01863, EC 2.4.2.1). Catalysed by purine-nucleoside phosphorylase: deoD (AL542_02935), deoD (AL542_12740); purine-nucleoside/S-methyl-5'-thioadenosine phosphorylase / adenosine deaminase: AL542_06530; purine/pyrimidine-nucleoside phosphorylase: AL542_10850.
(6) Hypoxanthine <=> Xanthine. Reaction R01768 or R01769. No gene is listed for this step.
(7) Xanthine <=> Urate. Reaction R02103 or R02107. No gene is listed for this step.

GABA (gamma-Aminobutyrate) shunt (module M00027, partly present):
(1) L-Glutamate <=> 4-Aminobutanoate. Reaction R00261. No gene is listed for this step.
(2) 4-Aminobutanoate <=> Succinate semialdehyde. 4-Aminobutanoate + 2-Oxoglutarate <=> Succinate semialdehyde + L-Glutamate (R01648, EC 2.6.1.19). Catalysed by 4-aminobutyrate aminotransferase / (S)-3-amino-2-methylpropionate transaminase / 5-aminovalerate transaminase: gabT (AL542_03415).
(3) Succinate semialdehyde <=> Succinate. Succinate semialdehyde + NAD+ + H2O <=> Succinate + NADH + H+ (R00713, EC 1.2.1.16). Catalysed by succinate-semialdehyde dehydrogenase / glutarate-semialdehyde dehydrogenase: gabD (AL542_03410), AL542_16430. Alternatively: Succinate semialdehyde + NADP+ + H2O <=> Succinate + NADPH + H+ (R00714, EC 1.2.1.16, 1.2.1.79). Catalysed by succinate-semialdehyde dehydrogenase / glutarate-semialdehyde dehydrogenase: gabD, AL542_16430.

C1-unit interconversion, prokaryotes (module M00140, partly present):
(1) Tetrahydrofolate <=> 5,10-Methylenetetrahydrofolate. Reaction R00945 (glyA), as in step 6 of module M00532.
(2) 5,10-Methylenetetrahydrofolate <=> 5,10-Methenyltetrahydrofolate. 5,10-Methylenetetrahydrofolate + NADP+ <=> 5,10-Methenyltetrahydrofolate + NADPH (R01220, EC 1.5.1.5). Catalysed by methylenetetrahydrofolate dehydrogenase (NADP+) / methenyltetrahydrofolate cyclohydrolase: AL542_04810.
(3) 5,10-Methenyltetrahydrofolate <=> 10-Formyltetrahydrofolate. 5,10-Methenyltetrahydrofolate + H2O <=> 10-Formyltetrahydrofolate + H+ (R01655, EC 3.5.4.9). Catalysed by methylenetetrahydrofolate dehydrogenase (NADP+) / methenyltetrahydrofolate cyclohydrolase: AL542_04810.
(4) 10-Formyltetrahydrofolate <=> Tetrahydrofolate. Reaction R00943. No gene is listed for this step.

Isoleucine biosynthesis, pyruvate => 2-oxobutanoate (module M00535, partly present):
(1) Pyruvate <=> (R)-2-Methylmalate. Reaction R07399. No gene is listed for this step.
(2) (R)-2-Methylmalate <=> 2-Methylmaleate. (R)-2-Methylmalate <=> 2-Methylmaleate + H2O (R03896, EC 4.2.1.35). Catalysed by 3-isopropylmalate/(R)-2-methylmalate dehydratase large subunit: leuC; 3-isopropylmalate/(R)-2-methylmalate dehydratase small subunit: leuD.
(3) 2-Methylmaleate <=> D-erythro-3-Methylmalate. 2-Methylmaleate + H2O <=> D-erythro-3-Methylmalate (R03898, EC 4.2.1.35). Catalysed by 3-isopropylmalate/(R)-2-methylmalate dehydratase large subunit: leuC; 3-isopropylmalate/(R)-2-methylmalate dehydratase small subunit: leuD.
(4) D-erythro-3-Methylmalate <=> 2-Oxobutanoate. 2-Oxobutanoate + CO2 + NADH + H+ <=> D-erythro-3-Methylmalate + NAD+ (R00994, EC 1.1.1.85). Catalysed by 3-isopropylmalate dehydrogenase: leuB.

Arginine succinyltransferase pathway, arginine => glutamate (module M00879, partly present):
(1) L-Arginine <=> N2-Succinyl-L-arginine. Succinyl-CoA + L-Arginine <=> CoA + N2-Succinyl-L-arginine (R00832, EC 2.3.1.109). Catalysed by arginine N-succinyltransferase: astA (AL542_08315).
(2) N2-Succinyl-L-arginine <=> N2-Succinyl-L-ornithine. Reaction R04189. No gene is listed for this step.
(3) N2-Succinyl-L-ornithine <=> N-Succinyl-L-glutamate 5-semialdehyde. Reaction R04217. No gene is listed for this step.
(4) N-Succinyl-L-glutamate 5-semialdehyde <=> N-Succinyl-L-glutamate. N-Succinyl-L-glutamate 5-semialdehyde + NAD+ + H2O <=> N-Succinyl-L-glutamate + NADH + H+ (R05049, EC 1.2.1.71). Catalysed by succinylglutamic semialdehyde dehydrogenase: astD (AL542_08310).
(5) N-Succinyl-L-glutamate <=> L-Glutamate. N-Succinyl-L-glutamate + H2O <=> L-Glutamate + Succinate (R00411, EC 3.5.1.96). Catalysed by succinylglutamate desuccinylase: AL542_17255.

Thiamine salvage pathway, HMP/HET => TMP (module M00899, partly present):
(1) 5-(2-Hydroxyethyl)-4-methylthiazole <=> 4-Methyl-5-(2-phosphooxyethyl)thiazole. Reaction R04448. No gene is listed for this step.
(2) New starting compound: 4-Amino-5-hydroxymethyl-2-methylpyrimidine <=> 4-Amino-2-methyl-5-(phosphooxymethyl)pyrimidine. ATP + 4-Amino-5-hydroxymethyl-2-methylpyrimidine <=> ADP + 4-Amino-2-methyl-5-(phosphooxymethyl)pyrimidine (R03471, EC 2.7.1.49). Catalysed by hydroxymethylpyrimidine/phosphomethylpyrimidine kinase: thiD.
(3) 4-Amino-2-methyl-5-(phosphooxymethyl)pyrimidine <=> 4-Amino-5-hydroxymethyl-2-methylpyrimidine diphosphate. Reaction R04509 (thiD), as in step 7 of module M00127.
(4) 4-Amino-5-hydroxymethyl-2-methylpyrimidine diphosphate + 4-Methyl-5-(2-phosphooxyethyl)thiazole <=> Thiamin monophosphate. 4-Amino-5-hydroxymethyl-2-methylpyrimidine diphosphate + 4-Methyl-5-(2-phosphooxyethyl)thiazole <=> Diphosphate + Thiamin monophosphate (R03223, EC 2.5.1.3). Catalysed by thiamine-phosphate pyrophosphorylase: AL542_09955.

Dimethylsulfoniopropionate (DMSP) degradation, cleavage pathway, DMSP => acetyl-CoA (module M00991, partly present):
(1) S,S-Dimethyl-beta-propiothetin <=> Dimethyl sulfide + 3-Hydroxypropanoate. Reaction R13452. No gene is listed for this step.
(2) 3-Hydroxypropanoate <=> 3-Oxopropanoate (R13457). Catalysed by 3-hydroxypropionate dehydrogenase: AL542_01035.
(3) 3-Oxopropanoate <=> Acetyl-CoA. 3-Oxopropanoate + CoA + NAD+ <=> Acetyl-CoA + CO2 + NADH + H+ (R00705, EC 1.2.1.18, 1.2.1.27). Catalysed by malonate-semialdehyde dehydrogenase (acetylating) / methylmalonate-semialdehyde dehydrogenase: mmsA (AL542_01030). Alternatively: 3-Oxopropanoate + CoA + NADP+ <=> Acetyl-CoA + CO2 + NADPH + H+ (R00706, EC 1.2.1.18). Catalysed by malonate-semialdehyde dehydrogenase (acetylating) / methylmalonate-semialdehyde dehydrogenase: mmsA.

UDP-Glc biosynthesis, Glc => UDP-Glc (module M00549, partly present):
(1) alpha-D-Glucose <=> alpha-D-Glucose 6-phosphate. Reaction R01786 or R02189. No gene is listed for this step.
(2) alpha-D-Glucose 6-phosphate <=> D-Glucose 1-phosphate. D-Glucose 1-phosphate <=> alpha-D-Glucose 6-phosphate (R00959, EC 5.4.2.2). Catalysed by phosphoglucomutase: AL542_04495.
(3) D-Glucose 1-phosphate <=> UDP-glucose. UTP + D-Glucose 1-phosphate <=> Diphosphate + UDP-glucose (R00289, EC 2.7.7.9). Catalysed by UTP--glucose-1-phosphate uridylyltransferase: galU (AL542_07945).

Dissimilatory nitrate reduction, nitrate => ammonia (module M00530, partly present):
(1) Nitrate <=> Nitrite. Nitrite + Acceptor + H2O <=> Nitrate + Reduced acceptor (R00798, EC 1.7.99.-). Catalysed by nitrate reductase (cytochrome): AL542_17625; nitrate reductase (cytochrome), electron transfer subunit: AL542_17610. Alternatively: 2 Ferrocytochrome + Nitrate <=> 2 Ferricytochrome + Nitrite + H2O (R03071, EC 1.9.6.1). Catalysed by nitrate reductase (cytochrome): AL542_17625.
(2) Nitrite <=> Ammonia. Reaction R00787 or R05712. No gene is listed for this step.

Guanine ribonucleotide degradation, GMP => Urate (module M00959, partly present):
(1) GMP <=> Guanosine. GMP + H2O <=> Guanosine + Orthophosphate (R01227, EC 3.1.3.5). Catalysed by 5'-nucleotidase: AL542_02150; 5'/3'-nucleotidase: AL542_06770; 5'-nucleotidase / UDP-sugar diphosphatase: ushA.
(2) Guanosine <=> Guanine. Guanosine + Orthophosphate <=> Guanine + alpha-D-Ribose 1-phosphate (R02147, EC 2.4.2.1). Catalysed by purine-nucleoside phosphorylase: deoD; purine-nucleoside/S-methyl-5'-thioadenosine phosphorylase / adenosine deaminase: AL542_06530; purine/pyrimidine-nucleoside phosphorylase: AL542_10850.
(3) Guanine <=> Xanthine. Reaction R01676. No gene is listed for this step.
(4) Xanthine <=> Urate. Reaction R02103 or R02107. No gene is listed for this step.

GDP-DDmanHep biosynthesis, sedoheptulose-7P => GDP-DDmanHep (module M01028, partly present):
(1) Sedoheptulose 7-phosphate <=> D-glycero-alpha-D-manno-Heptose 7-phosphate (R09769, EC 5.3.1.28). Catalysed by D-sedoheptulose 7-phosphate isomerase: gmhA.
(2) D-glycero-alpha-D-manno-Heptose 7-phosphate <=> D-glycero-alpha-D-manno-Heptose 1,7-bisphosphate. Reaction R09770. No gene is listed for this step.
(3) D-glycero-alpha-D-manno-Heptose 1,7-bisphosphate <=> D-glycero-alpha-D-manno-Heptose 1-phosphate. D-glycero-alpha-D-manno-Heptose 1,7-bisphosphate + H2O <=> D-glycero-alpha-D-manno-Heptose 1-phosphate + Orthophosphate (R09771, EC 3.1.3.83). Catalysed by D-glycero-D-manno-heptose 1,7-bisphosphate phosphatase: AL542_05980.
(4) D-glycero-alpha-D-manno-Heptose 1-phosphate <=> GDP-D-glycero-alpha-D-manno-heptose. Reaction R09772. No gene is listed for this step.

UDP-MurNAc biosynthesis, anhMurNAc => UDP-MurNAc (module M00996, partly present):
(1) 1,6-Anhydro-N-acetyl-beta-muramate <=> N-Acetylmuramic acid 6-phosphate. ATP + 1,6-Anhydro-N-acetyl-beta-muramate + H2O <=> ADP + N-Acetylmuramic acid 6-phosphate (R12755, EC 2.7.1.170). Catalysed by anhydro-N-acetylmuramic acid kinase: AL542_01095.
(2) N-Acetylmuramic acid 6-phosphate <=> N-Acetylmuramate. N-Acetylmuramic acid 6-phosphate + H2O <=> N-Acetylmuramate + Orthophosphate (R11785, EC 3.1.3.105). Catalysed by N-acetyl-D-muramate 6-phosphate phosphatase: gph (AL542_14720).
(3) N-Acetylmuramate <=> N-Acetylmuramic acid alpha-1-phosphate. Reaction R11024. No gene is listed for this step.
(4) N-Acetylmuramic acid alpha-1-phosphate <=> UDP-N-acetylmuramate. Reaction R11025. No gene is listed for this step.

Further reactions:
* 3-Hydroxypropionyl-CoA <=> Propenoyl-CoA. 3-Hydroxypropionyl-CoA <=> Propenoyl-CoA + H2O (R03045, EC 4.2.1.17). Catalysed by 3-hydroxyacyl-CoA dehydrogenase / enoyl-CoA hydratase / 3-hydroxybutyryl-CoA epimerase: fadJ; 3-hydroxyacyl-CoA dehydrogenase / enoyl-CoA hydratase / 3-hydroxybutyryl-CoA epimerase / enoyl-CoA isomerase: fadB.
* Propenoyl-CoA <=> Propanoyl-CoA. Propanoyl-CoA + NADP+ <=> Propenoyl-CoA + NADPH + H+ (R00919, EC 1.3.1.-). Catalysed by acrylyl-CoA reductase (NADPH): AL542_09505.
* 4-Hydroxy-2-oxopentanoate <=> Pyruvate + Acetaldehyde. Acetaldehyde + Pyruvate <=> 4-Hydroxy-2-oxopentanoate (R00750, EC 4.1.3.39). Catalysed by 4-hydroxy 2-oxovalerate aldolase: AL542_05035.
* Acetaldehyde <=> Acetyl-CoA. Acetaldehyde + CoA + NAD+ <=> Acetyl-CoA + NADH + H+ (R00228, EC 1.2.1.10). Catalysed by acetaldehyde dehydrogenase / alcohol dehydrogenase: AL542_04110.
* 3-Oxo-OPC8-CoA <=> OPC6-CoA. OPC6-CoA + Acetyl-CoA <=> CoA + 3-Oxo-OPC8-CoA (R07891, EC 2.3.1.16). Catalysed by acetyl-CoA acyltransferase: fadI, fadA.
* 3-Oxo-OPC6-CoA <=> OPC4-CoA. OPC4-CoA + Acetyl-CoA <=> CoA + 3-Oxo-OPC6-CoA (R07895, EC 2.3.1.16). Catalysed by acetyl-CoA acyltransferase: fadI, fadA.
* 3-Oxo-OPC4-CoA <=> (+)-7-Isojasmonic acid CoA. (+)-7-Isojasmonic acid CoA + Acetyl-CoA <=> CoA + 3-Oxo-OPC4-CoA (R07899, EC 2.3.1.16). Catalysed by acetyl-CoA acyltransferase: fadI, fadA.
* Acetoacetyl-CoA <=> (R)-3-Hydroxybutanoyl-CoA. (R)-3-Hydroxybutanoyl-CoA + NADP+ <=> Acetoacetyl-CoA + NADPH + H+ (R01977, EC 1.1.1.36). Catalysed by acetoacetyl-CoA reductase: AL542_06215.
* 2-Oxoglutarate <=> L-Glutamate. L-Glutamate + NADP+ + H2O <=> 2-Oxoglutarate + Ammonia + NADPH + H+ (R00248, EC 1.4.1.13). Catalysed by glutamate synthase (NADPH) large chain: AL542_12265, AL542_12275; glutamate synthase (NADPH) small chain: AL542_12260, gltD (AL542_12270).
* L-Methionine <=> S-Adenosyl-L-methionine. Orthophosphate + Diphosphate + S-Adenosyl-L-methionine <=> ATP + L-Methionine + H2O (R00177, EC 2.5.1.6). Catalysed by S-adenosylmethionine synthetase: metK (AL542_07015).
* 5'-Methylthioadenosine <=> 5-Methylthio-D-ribose. 5'-Methylthioadenosine + H2O <=> Adenine + 5-Methylthio-D-ribose (R01401, EC 3.2.2.9). Catalysed by adenosylhomocysteine nucleosidase: AL542_12255.
* 5'-Methylthioadenosine <=> S-Methyl-5-thio-D-ribose 1-phosphate. 5'-Methylthioadenosine + Orthophosphate <=> Adenine + S-Methyl-5-thio-D-ribose 1-phosphate (R01402, EC 2.4.2.28). Catalysed by purine-nucleoside/S-methyl-5'-thioadenosine phosphorylase / adenosine deaminase: AL542_06530.
* 4-Methylthio-2-oxobutanoic acid <=> L-Methionine. 4-Methylthio-2-oxobutanoic acid + L-Glutamate <=> L-Methionine + 2-Oxoglutarate (R07396, EC 2.6.1.57). Catalysed by aromatic-amino-acid transaminase: AL542_17950.
* trans-Anhydromevalonate 5-phosphate <=> Isopentenyl phosphate. trans-Anhydromevalonate 5-phosphate <=> Isopentenyl phosphate + CO2 (R12895, EC 4.1.1.126). Catalysed by flavin prenyltransferase: AL542_11585.
* 5-Aminopentanoate <=> 5-Oxopentanoate. 5-Aminopentanoate + 2-Oxoglutarate <=> 5-Oxopentanoate + L-Glutamate (R02274, EC 2.6.1.48). Catalysed by 4-aminobutyrate aminotransferase / (S)-3-amino-2-methylpropionate transaminase / 5-aminovalerate transaminase: gabT.
* 5-Oxopentanoate <=> Glutarate. 5-Oxopentanoate + NAD+ + H2O <=> Glutarate + NADH + H+ (R02401, EC 1.2.1.20). Catalysed by succinate-semialdehyde dehydrogenase / glutarate-semialdehyde dehydrogenase: gabD, AL542_16430.
* (S)-2-Hydroxyglutarate <=> 2-Oxoglutarate. (S)-2-Hydroxyglutarate + Quinone <=> 2-Oxoglutarate + Hydroquinone (R12217, EC 1.1.5.13). Catalysed by (S)-2-hydroxyglutarate dehydrogenase: AL542_00300.
* (R)-2-Hydroxyglutarate <=> 2-Oxoglutarate (R13036, EC 1.1.-.-). Catalysed by (R)-2-hydroxyglutarate dehydrogenase: AL542_18070.
* Hydrogenobyrinate a,c diamide <=> Cob(II)yrinate a,c diamide. Hydrogenobyrinate a,c diamide + Cobalt ion + ATP + H2O <=> Cob(II)yrinate a,c diamide + Orthophosphate + ADP + H+ (R05227, EC 6.6.1.2). Catalysed by cobaltochelatase CobS: AL542_01485; cobaltochelatase CobT: AL542_01480.
* D-Glycerate <=> 2-Phospho-D-glycerate. D-Glycerate + ATP <=> 2-Phospho-D-glycerate + ADP (R08572, EC 2.7.1.165). Catalysed by glycerate 2-kinase: AL542_07335.
* Uridine <=> alpha-D-Ribose 1-phosphate. Uridine + Orthophosphate <=> Uracil + alpha-D-Ribose 1-phosphate (R01876, EC 2.4.2.2, 2.4.2.3). Catalysed by uridine phosphorylase: AL542_18115, AL542_18165; purine/pyrimidine-nucleoside phosphorylase: AL542_10850.
* UDP-glucose <=> UDP-glucuronate. UDP-glucose + H2O + 2 NAD+ <=> UDP-glucuronate + 2 NADH + 2 H+ (R00286, EC 1.1.1.22). Catalysed by UDPglucose 6-dehydrogenase: AL542_17420.
* Cob(II)yrinate a,c diamide <=> Adenosyl cobyrinate a,c diamide. 2 ATP + 2 Cob(II)yrinate a,c diamide + [Reduced NADPH---hemoprotein reductase] <=> 2 Triphosphate + 2 Adenosyl cobyrinate a,c diamide + [Oxidized NADPH---hemoprotein reductase] (R12184, EC 2.5.1.17). Catalysed by cob(I)alamin adenosyltransferase: AL542_10395; cob(I)alamin adenosyltransferase: cobO (AL542_14640).
* Adenosyl cobyrinate a,c diamide <=> Adenosyl cobyrinate hexaamide. Adenosyl cobyrinate a,c diamide + 4 L-Glutamine + 4 ATP + 4 H2O <=> Adenosyl cobyrinate hexaamide + 4 L-Glutamate + 4 Orthophosphate + 4 ADP (R05225, EC 6.3.5.10). Catalysed by adenosylcobyric acid synthase: AL542_01690.
* Adenosyl cobyrinate hexaamide <=> Adenosyl cobinamide. ATP + Adenosyl cobyrinate hexaamide + (R)-1-Aminopropan-2-ol <=> ADP + Orthophosphate + Adenosyl cobinamide (R07302, EC 6.3.1.10). Catalysed by adenosylcobinamide-phosphate synthase: AL542_12250.
* Adenosyl cobyrinate hexaamide <=> Adenosyl cobinamide phosphate. Adenosyl cobyrinate hexaamide + D-1-Aminopropan-2-ol O-phosphate + ATP <=> Adenosyl cobinamide phosphate + ADP + Orthophosphate (R06529, EC 6.3.1.10). Catalysed by adenosylcobinamide-phosphate synthase: AL542_12250.
* 5-Carboxy-2-pentenoyl-CoA <=> (3S)-3-Hydroxyadipyl-CoA. 5-Carboxy-2-pentenoyl-CoA + H2O <=> (3S)-3-Hydroxyadipyl-CoA (R06942, EC 4.2.1.17). Catalysed by 3-hydroxyacyl-CoA dehydrogenase / enoyl-CoA hydratase / 3-hydroxybutyryl-CoA epimerase: fadJ; 3-hydroxyacyl-CoA dehydrogenase / enoyl-CoA hydratase / 3-hydroxybutyryl-CoA epimerase / enoyl-CoA isomerase: fadB.
* (3S)-3-Hydroxyadipyl-CoA <=> 3-Oxoadipyl-CoA. (3S)-3-Hydroxyadipyl-CoA + NAD+ <=> 3-Oxoadipyl-CoA + NADH + H+ (R06941, EC 1.1.1.35). Catalysed by 3-hydroxyacyl-CoA dehydrogenase / enoyl-CoA hydratase / 3-hydroxybutyryl-CoA epimerase: fadJ; 3-hydroxyacyl-CoA dehydrogenase / enoyl-CoA hydratase / 3-hydroxybutyryl-CoA epimerase / enoyl-CoA isomerase: fadB.
* 3-Oxoadipyl-CoA <=> Succinyl-CoA. Succinyl-CoA + Acetyl-CoA <=> CoA + 3-Oxoadipyl-CoA (R00829, EC 2.3.1.16). Catalysed by acetyl-CoA acyltransferase: fadI, fadA.
* Coproporphyrin III <=> Fe-coproporphyrin III. Fe-coproporphyrin III + 2 H+ <=> Coproporphyrin III + Fe2+ (R11329, EC 4.99.1.9). Catalysed by protoporphyrin/coproporphyrin ferrochelatase: AL542_04575.
* L-Leucine <=> 4-Methyl-2-oxopentanoate. L-Leucine + 2-Oxoglutarate <=> 4-Methyl-2-oxopentanoate + L-Glutamate (R01090, EC 2.6.1.42). Catalysed by branched-chain amino acid aminotransferase: AL542_09770.
* Oxaloacetate <=> L-Aspartate. L-Aspartate + 2-Oxoglutarate <=> Oxaloacetate + L-Glutamate (R00355, EC 2.6.1.1). Catalysed by aspartate aminotransferase: AL542_01455.
* Pyruvate <=> L-Alanine. L-Alanine + 2-Oxoglutarate <=> Pyruvate + L-Glutamate (R00258, EC 2.6.1.2). Catalysed by alanine-synthesizing transaminase: AL542_04725.
* Anthraniloyl-CoA <=> 2-Methylquinolin-4-ol. Anthraniloyl-CoA + 2 Malonyl-CoA <=> 2-Methylquinolin-4-ol + 3 CO2 + 3 CoA (R12049, EC 2.3.1.-). Catalysed by acyl carrier protein: AL542_03565.
* Indoleglycerol phosphate <=> Indole. Indoleglycerol phosphate <=> Indole + D-Glyceraldehyde 3-phosphate (R02340, EC 4.2.1.20). Catalysed by tryptophan synthase alpha chain: AL542_03765; tryptophan synthase beta chain: trpB.
* Hydroxylamine <=> Nitrite. Hydroxylamine + H2O + 4 Ferricytochrome c <=> Nitrite + 4 Ferrocytochrome c + 5 H+ (R10164, EC 1.7.2.6). Catalysed by hydroxylamine dehydrogenase: AL542_00990.
* Acetate <=> Acetyl-CoA. ATP + Acetate + CoA <=> AMP + Diphosphate + Acetyl-CoA (R00235, EC 6.2.1.1). Catalysed by acetyl-CoA synthetase: acs (AL542_10915).
* 5,10-Methylenetetrahydrofolate <=> 5-Methyltetrahydrofolate. 5-Methyltetrahydrofolate + NAD+ <=> 5,10-Methylenetetrahydrofolate + NADH + H+ (R07168, EC 1.5.1.54). Catalysed by methylenetetrahydrofolate reductase (NADH): metF (AL542_08460).
* D-Galactonate <=> 2-Dehydro-3-deoxy-D-galactonate. D-Galactonate <=> 2-Dehydro-3-deoxy-D-galactonate + H2O (R03033, EC 4.2.1.6). Catalysed by galactonate dehydratase: AL542_14395.
* Thiamin monophosphate <=> Thiamine. Thiamin monophosphate + H2O <=> Thiamine + Orthophosphate (R02135, EC 3.1.3.100). Catalysed by ribosome biogenesis GTPase / thiamine phosphate phosphatase: AL542_11135.
* UDP-N-acetyl-alpha-D-glucosamine <=> UDP-2-acetamido-2,6-dideoxy-beta-L-arabino-hexos-4-ulose. UDP-N-acetyl-alpha-D-glucosamine <=> UDP-2-acetamido-2,6-dideoxy-beta-L-arabino-hexos-4-ulose + H2O (R09697, EC 4.2.1.115). Catalysed by UDP-N-acetylglucosamine 4,6-dehydratase: pseB (AL542_04195), pseB (AL542_05070).
* UDP-N-acetyl-alpha-D-glucosamine <=> UDP-2-acetamido-4-dehydro-2,6-dideoxyglucose. UDP-N-acetyl-alpha-D-glucosamine <=> UDP-2-acetamido-4-dehydro-2,6-dideoxyglucose + H2O (R10266, EC 4.2.1.135). Catalysed by UDP-N-acetylglucosamine 4,6-dehydratase: AL542_04970.
* 5-Hydroxyisourate <=> 5-Hydroxy-2-oxo-4-ureido-2,5-dihydro-1H-imidazole-5-carboxylate. 5-Hydroxyisourate + H2O <=> 5-Hydroxy-2-oxo-4-ureido-2,5-dihydro-1H-imidazole-5-carboxylate (R06601, EC 3.5.2.17). Catalysed by 5-hydroxyisourate hydrolase: uraH (AL542_15035).
* L-Threonine <=> 2-Oxobutanoate. L-Threonine <=> 2-Oxobutanoate + Ammonia (R00996, EC 4.3.1.19). Catalysed by threonine dehydratase: ilvA (AL542_09760).
* (Gal)1 (GlcNAc)2 (S)1 <=> (Gal)1 (GlcNAc)1 (S)1. G13074 + H2O <=> G01391 + N-Acetyl-D-glucosamine (R07809, EC 3.2.1.52). Catalysed by hexosaminidase: AL542_12145.
* (Gal)1 (GlcNAc)2 (S)2 <=> (Gal)1 (GlcNAc)1 (S)1. G13073 + H2O <=> G01391 + N-Acetyl-D-glucosamine 6-sulfate (R07810, EC 3.2.1.52). Catalysed by hexosaminidase: AL542_12145.
* S-Adenosyl-L-homocysteine <=> S-Ribosyl-L-homocysteine. S-Adenosyl-L-homocysteine + H2O <=> S-Ribosyl-L-homocysteine + Adenine (R00194, EC 3.2.2.9). Catalysed by adenosylhomocysteine nucleosidase: AL542_12255.
* 7,8-Dihydroneopterin 3'-triphosphate <=> 6-Pyruvoyltetrahydropterin. 7,8-Dihydroneopterin 3'-triphosphate <=> 6-Pyruvoyltetrahydropterin + Triphosphate (R04286, EC 4.2.3.12). Catalysed by 6-pyruvoyltetrahydropterin/6-carboxytetrahydropterin synthase: queD.
* Ammonia <=> L-Glutamine. ATP + L-Glutamate + Ammonia <=> ADP + Orthophosphate + L-Glutamine (R00253, EC 6.3.1.2). Catalysed by glutamine synthetase: glnA (AL542_10250).
* Pseudaminic acid <=> CMP-pseudaminic acid. Pseudaminic acid + CTP <=> CMP-pseudaminic acid + Diphosphate (R09843, EC 2.7.7.81). Catalysed by pseudaminic acid cytidylyltransferase: pseF (AL542_04205), pseF (AL542_05060).
* (2R)-3-Sulfolactate <=> 3-Sulfopyruvate. (2R)-3-Sulfolactate + NAD+ <=> 3-Sulfopyruvate + NADH + H+ (R07136, EC 1.1.1.37). Catalysed by malate dehydrogenase: AL542_11605.
* L-Arginine <=> L-Ornithine + Urea. L-Arginine + H2O <=> L-Ornithine + Urea (R00551, EC 3.5.3.1). Catalysed by arginase: rocF (AL542_03250).
* O-Phospho-L-homoserine <=> L-Threonine. O-Phospho-L-homoserine + H2O <=> L-Threonine + Orthophosphate (R01466, EC 4.2.3.1). Catalysed by threonine synthase: AL542_12330.
* Reduced FMN <=> FMN. Reduced FMN + NAD+ <=> FMN + NADH + H+ (R05705, EC 1.5.1.41). Catalysed by NAD(P)H-flavin reductase: AL542_09305.
* 5-Carboxymethyl-2-hydroxymuconate <=> 5-Carboxy-2-oxohept-3-enedioate (R04379, EC 5.3.3.10). Catalysed by 5-carboxymethyl-2-hydroxymuconate isomerase: AL542_08560.
* Ascorbate <=> L-Ascorbate 6-phosphate. Protein N(pi)-phospho-L-histidine + Ascorbate <=> Protein histidine + L-Ascorbate 6-phosphate (R07671, EC 2.7.1.194). Catalysed by ascorbate PTS system EIIA or EIIAB component: cmtB (AL542_11075); ascorbate PTS system EIIB component: AL542_11070; ascorbate PTS system EIIC component: AL542_11065.
* L-Ribulose 5-phosphate <=> D-Xylulose 5-phosphate (R05850, EC 5.1.3.4). Catalysed by L-ribulose-5-phosphate 4-epimerase: araD (AL542_16590).
* Acetoacetate <=> (R)-3-Hydroxybutanoate. (R)-3-Hydroxybutanoate + NAD+ <=> Acetoacetate + NADH + H+ (R01361, EC 1.1.1.30). Catalysed by 3-hydroxybutyrate dehydrogenase: AL542_15095.
* 4'-Dephosphorylated 1-PEtN-KDO-lipid A <=> H. pylori KDO-lipid A. 4'-Dephosphorylated 1-PEtN-KDO-lipid A + H2O <=> H. pylori KDO-lipid A + (R)-3-(Tetradecanoyloxy)hexadecanoic acid (R12204, EC 3.1.1.-). Catalysed by lipid A 3-O-deacylase: AL542_01785.
* L-Serine <=> Pyruvate. L-Serine <=> Pyruvate + Ammonia (R00220, EC 4.3.1.17, 4.3.1.19). Catalysed by L-serine dehydratase: AL542_01135, AL542_15890; threonine dehydratase: ilvA.
* 8-Amino-7-(carboxyamino)nonanoate <=> Dethiobiotin. 8-Amino-7-(carboxyamino)nonanoate + ATP <=> Dethiobiotin + ADP + Orthophosphate (R12934, EC 6.3.3.3). Catalysed by dethiobiotin synthetase: bioD.
* Decaprenol phosphate + UDP-N-acetyl-D-glucosamine <=> GlcNAc-pyrophosphoryldecaprenol. UDP-N-acetyl-D-glucosamine + Decaprenol phosphate <=> UMP + GlcNAc-pyrophosphoryldecaprenol (R12075, EC 2.7.8.35). Catalysed by UDP-GlcNAc:undecaprenyl-phosphate/decaprenyl-phosphate GlcNAc-1-phosphate transferase: AL542_04815.
* 1D-myo-Inositol 3-phosphate <=> myo-Inositol. 1D-myo-Inositol 3-phosphate + H2O <=> myo-Inositol + Orthophosphate (R01187, EC 3.1.3.25). Catalysed by myo-inositol-1(or 4)-monophosphatase: AL542_13020, AL542_16855.
* gamma-L-Glutamylputrescine <=> gamma-Glutamyl-gamma-aminobutyraldehyde. gamma-L-Glutamylputrescine + H2O + Oxygen <=> gamma-Glutamyl-gamma-aminobutyraldehyde + Ammonia + Hydrogen peroxide (R07415, EC 1.4.3.-). Catalysed by gamma-glutamylputrescine oxidase: AL542_15120.
* (S)-Malate <=> Pyruvate + CO2. (S)-Malate + NADP+ <=> Pyruvate + CO2 + NADPH + H+ (R00216, EC 1.1.1.40). Catalysed by malate dehydrogenase (oxaloacetate-decarboxylating)(NADP+): AL542_08480.
* sn-Glycerol 3-phosphate <=> 1-Acyl-sn-glycerol 3-phosphate. sn-Glycerol 3-phosphate + Acyl-CoA <=> 1-Acyl-sn-glycerol 3-phosphate + CoA (R00851, EC 2.3.1.15). Catalysed by glycerol-3-phosphate O-acyltransferase: AL542_09145.
* 1-Acyl-sn-glycerol 3-phosphate <=> Phosphatidate. Phosphatidate + CoA <=> 1-Acyl-sn-glycerol 3-phosphate + Acyl-CoA (R02241, EC 2.3.1.51). Catalysed by 1-acyl-sn-glycerol-3-phosphate acyltransferase: AL542_12015.
* (S)-1-Pyrroline-5-carboxylate <=> L-Proline. L-Proline + NAD+ <=> (S)-1-Pyrroline-5-carboxylate + NADH + H+ (R01248, EC 1.5.1.2). Catalysed by pyrroline-5-carboxylate reductase: AL542_07065.
* Prephenate <=> 3-(4-Hydroxyphenyl)pyruvate. Prephenate + NAD+ <=> 3-(4-Hydroxyphenyl)pyruvate + CO2 + NADH + H+ (R01728, EC 1.3.1.12). Catalysed by chorismate mutase / prephenate dehydrogenase: tyrA.
* Prephenate <=> L-Arogenate. Oxaloacetate + L-Arogenate <=> L-Aspartate + Prephenate (R01731, EC 2.6.1.57). Catalysed by aromatic-amino-acid transaminase: AL542_17950.
* L-Arogenate <=> L-Phenylalanine. L-Arogenate <=> L-Phenylalanine + H2O + CO2 (R00691, EC 4.2.1.51). Catalysed by chorismate mutase / prephenate dehydratase: pheA.
